Ubiquinone and other terpenoid-quinone biosynthesis in Weissella cibaria
Subsystem of 137591.34 (emmamglass/ProbioticsAndWomensHealth), a genome-scale metabolic model of Weissella cibaria. It holds 15 reactions and 11 genes.
The model file names no subsystems; reactions are grouped by the subsystem or pathway that their identifiers have in BiGG, VMH, KEGG or MetaCyc, so a group may be only a fragment of its pathway.
The model names genes by KEGG entries, such as wcb:AO080_02725. These are probably homologs, not this organism's own genes.

1. R08774, EC 2.1.1.201
   S-Adenosyl-L-methionine + 2-Polyprenyl-6-methoxy-1,4-benzoquinone <-> 2-Polyprenyl-3-methyl-6-methoxy-1,4-benzoquinone + S-Adenosyl-homocysteine + H+  (cytosol)
   Genes: wcb:AO080_02725

2. S-Adenosyl-L-Methione:Demethylmenaquinone Methyltransferase, EC 2.1.1.163
   2dmmq7 + S-Adenosyl-L-methionine <-> mql7 + S-Adenosyl-homocysteine + H+  (cytosol)
   Genes: wcb:AO080_02725

3. S-adenosyl-L-methione:demethylmenaquinol methyltransferase, EC 2.1.1.163
   Demethylmenaquinol + S-Adenosyl-L-methionine <-> Menaquinol + S-Adenosyl-homocysteine + H+  (cytosol)
   Genes: wcb:AO080_02725

4. Nadh:Menaquinone Oxidoreductase, EC 1.6.5.2
   NADH + H+ + mql7 <-> NAD + Menaquinol  (cytosol)
   Genes: nko:Niako_0500

5. rxn03397_c, EC 2.1.1.201
   2-Octaprenyl-6-methoxy-1,4-benzoquinone + S-Adenosyl-L-methionine -> 2-Octaprenyl-3-methyl-6-methoxy-1,4-benzoquinone + S-Adenosyl-homocysteine + H+  (cytosol)
   Genes: wcb:AO080_02725

6. Menf, EC 5.4.4.2, 5.4.99.6
   Chorismate <-> Isochorismate  (cytosol)
   Genes: wcb:AO080_04600

7. Sephchc Synthase, EC 2.2.1.9
   2-Oxoglutarate + H+ + Isochorismate -> CO2 + 2-Succinyl-5-enolpyruvyl-6-hydroxy-3-cyclohexene-1-carboxylate  (cytosol)
   Genes: wcb:AO080_04605

8. 5-Enolpyruvoyl-6-Hydroxy-2-Succinylcyclohex-3-Ene-1-Carboxylate Pyruvate-Lyase [(1R,6R)-6-Hydroxy-2-Succinylcyclohexa-2,4-Diene-1-Carboxylate-Forming], EC 4.2.99.20
   2-Succinyl-5-enolpyruvyl-6-hydroxy-3-cyclohexene-1-carboxylate -> Pyruvate + SHCHC  (cytosol)
   Genes: wcb:AO080_04610

9. (1R,6R)-6-hydroxy-2-succinylcyclohexa-2,4-diene-1-carboxylate hydrolyase (2-succinylbenzoate-forming), EC 4.2.1.113
   SHCHC -> Succinylbenzoate + H2O  (cytosol)
   Genes: wcb:AO080_04615

10. O-Succinylbenzoate:CoA ligase (AMP-forming), EC 6.2.1.26
   Succinylbenzoate + ATP + CoA -> Succinylbenzoyl-CoA + PPi + AMP + H+  (cytosol)
   Genes: wcb:AO080_02745

11. Naphthoate Synthase, EC 4.1.3.36
   H+ + Succinylbenzoyl-CoA <-> H2O + 1,4-Dihydroxy-2-naphthoyl-CoA  (cytosol)
   Genes: wcb:AO080_02740

12. 1,4-dihydroxy-2-naphthoyl-CoA hydrolase, EC 3.1.2.28
   1,4-Dihydroxy-2-naphthoyl-CoA + H2O -> 1-4-Dihydroxy-2-naphthoate + CoA + H+  (cytosol)
   Genes: wcb:AO080_02735

13. rxn04673, EC 2.5.1.-
   Phytyl diphosphate + 1-4-Dihydroxy-2-naphthoate -> Demethylphylloquinone + CO2 + PPi + 2 H+  (cytosol)
   Genes: wcb:AO080_02460

14. rxn04674, EC 2.1.1.163
   Demethylphylloquinone + S-Adenosyl-L-methionine -> Vitamin K1 + S-Adenosyl-homocysteine + H+  (cytosol)
   Genes: wcb:AO080_02725

15. Tyrosine Transaminase, EC 2.6.1.1, 2.6.1.5, 2.6.1.57
   L-Tyrosine + 2-Oxoglutarate <-> L-Glutamate + p-hydroxyphenylpyruvate  (cytosol)
   Genes: mdv:C5Q96_00430

Genes: wcb:AO080_02725, wcb:AO080_04615, wcb:AO080_04600, wcb:AO080_04610, wcb:AO080_02735, mdv:C5Q96_00430, wcb:AO080_02745, wcb:AO080_04605, wcb:AO080_02460, nko:Niako_0500, wcb:AO080_02740